Lactobacillus_SEED_model (SystemsBioinformatics/pub-data): Terpenoid backbone biosynthesis
Organism: an organism or community that the file does not name
9 reactions and 12 genes.
The model file names no subsystems; reactions are grouped by the subsystem or pathway that their identifiers have in BiGG, VMH, KEGG or MetaCyc, so a group may be only a fragment of its pathway.

- ATP + Mevalonic acid <=> H+ + ADP + 5-phosphomevalonate in the cytosol_0. ATP R mevalonate 5 phosphotransferase (EC 2.7.1.36), encoded by NC_004567.2_prot_YP_004889543.1_1438 or (NC_004567.2_prot_YP_004888241.1_148 or NC_004567.2_prot_YP_004891106.1_2968). PROTEIN_ASSOCIATION:(NC_004567.2_prot_YP_004889543.1_1438 or (NC_004567.2_prot_YP_004888241.1_148 or NC_004567.2_prot_YP_004891106.1_2968))
- H+ + ATP + 5-phosphomevalonate <=> ADP + 5-diphosphomevalonate in the cytosol_0. ATP R 5 phosphomevalonate phosphotransferase (EC 2.7.4.2), encoded by NC_004567.2_prot_YP_004889541.1_1436. PROTEIN_ASSOCIATION:NC_004567.2_prot_YP_004889541.1_1436
- ATP + 5-diphosphomevalonate => ADP + Phosphate + CO2 + Isopentenyldiphosphate in the cytosol_0. ATP R 5 diphosphomevalonate carboxy lyase adding ATP isopentenyl diphosphate forming (EC 4.1.1.33), encoded by NC_004567.2_prot_YP_004889542.1_1437. PROTEIN_ASSOCIATION:NC_004567.2_prot_YP_004889542.1_1437
- Isopentenyldiphosphate + Farnesyldiphosphate => PPi + H+ + Geranylgeranyl diphosphate in the cytosol_0. trans trans Farnesyl diphosphate isopentenyl diphosphate farnesyltranstransferase (EC 2.5.1.29), encoded by (NC_004567.2_prot_YP_004889041.1_941 or NC_004567.2_prot_YP_004888987.1_889) or NC_004567.2_prot_YP_004888988.1_890. PROTEIN_ASSOCIATION:((NC_004567.2_prot_YP_004889041.1_941 or NC_004567.2_prot_YP_004888987.1_889) or NC_004567.2_prot_YP_004888988.1_890)
- Isopentenyldiphosphate <=> DMAPP in the cytosol_0. Isopentenyl diphosphate delta3 delta2 isomerase (EC 5.3.3.2), encoded by NC_004567.2_prot_YP_004889540.1_1435. PROTEIN_ASSOCIATION:NC_004567.2_prot_YP_004889540.1_1435
- Isopentenyldiphosphate + DMAPP => PPi + H+ + Geranyldiphosphate in the cytosol_0. GPPSYN RXN (EC 2.5.1.1), encoded by unknown genes and NC_004567.2_prot_YP_004889430.1_1324 and unknown gene. PROTEIN_ASSOCIATION:(Unknown and Unknown and NC_004567.2_prot_YP_004889430.1_1324 and Unknown)
- Isopentenyldiphosphate + Geranyldiphosphate => PPi + H+ + Farnesyldiphosphate in the cytosol_0. Geranyl diphosphate isopentenyl diphosphate geranyltrans transferase (EC 2.5.1.10), encoded by unknown genes and NC_004567.2_prot_YP_004889430.1_1324 and unknown gene) or NC_004567.2_prot_YP_004889430.1_1324. PROTEIN_ASSOCIATION:((Unknown and Unknown and NC_004567.2_prot_YP_004889430.1_1324 and Unknown) or NC_004567.2_prot_YP_004889430.1_1324)
- 8 Isopentenyldiphosphate + Farnesyldiphosphate <=> 8 PPi + 8 H+ + Bactoprenyl diphosphate in the cytosol_0. Undecaprenyl diphosphate synthase (EC 2.5.1.31), encoded by NC_004567.2_prot_YP_004889809.1_1698. PROTEIN_ASSOCIATION:NC_004567.2_prot_YP_004889809.1_1698
- CoA + 2 NAD + Mevalonic acid <=> 2 H+ + 2 NADH + HMG-CoA in the cytosol_0. Mevalonate NAD plus oxidoreductase CoA acetylating (EC 1.1.1.88), encoded by NC_004567.2_prot_YP_004888466.1_370. PROTEIN_ASSOCIATION:NC_004567.2_prot_YP_004888466.1_370